One subsystem of AGORA2 Salmonella enterica subsp enterica serovar Agona str 56 O 08, a genome-scale metabolic model of Salmonella enterica subsp enterica serovar Agona str 56 O 08, version 2.01: 12 reactions and 20 genes.

- S-Alkyl-L-cysteine S-oxide <-> 2-aminoacrylic acid + Alkyl sulfenate in the cytosol. S-Alkyl-L-cysteine S-oxide alkyl-sulfenate-lyase, encoded by WP_000130270.1 or SA56_RS11330.
- 2 Aryl thiol + Hydroperoxide <-> H2O + alcohol + Oxidized thiol-containing reductant (R-S-S-R) in the cytosol. thiol-containing-reductant:hydroperoxide oxidoreductase, encoded by WP_001068686.1 or WP_000152297.1.
- Acetoacetate + Coenzyme M + NADP+ <-> CO2 + NADPH + 2-(2-Oxopropylthio)ethanesulfonate in the cytosol. 2-mercaptoethanesulfonate,acetoacetate:NADP+ oxidoreductase, encoded by WP_000537407.1.
- H2O + S-Methyl-3-phospho-1-thio-D-glycerate <-> H+ + S-Methyl-1-thio-D-glycerate + phosphate in the cytosol. S-Methyl-3-phospho-1-thio-D-glycerate phosphohydrolase, encoded by SA56_RS26480 or WP_000359652.1.
- phosphate + Sulfoacetaldehyde -> Acetyl phosphate + H+ + Sulfite in the cytosol. Sulfoacetaldehyde acetyltransferase (EC 2.3.3.15), encoded by WP_000132749.1 or SA56_RS08245.
- 5 H+ + 3 NADPH + Sulfite -> 3 H2O + Hydrogen sulfide + 3 NADP+ in the cytosol. sulfite reductase (NADPH2) (EC 1.8.1.2), encoded by 1265629.3.776_14.peg or 1265629.3.777_15.peg.
- 2 Reduced glutathione + thiosulfate(2-) <-> Oxidized glutathione + Hydrogen sulfide + Sulfite in the cytosol. Thiosulfate thiol sulfurtransferase, encoded by WP_000143862.1.
- hydrogen cyanide + thiosulfate(2-) <-> H+ + Sulfite + thiocyanate in the cytosol. Thiosulfate Sulfurtransferase (EC 2.8.1.1), encoded by SA56_RS13280.
- ATP + GTP + H2O + sulfate -> 5-adenylyl sulfate(2-) + GDP + phosphate + Diphosphate in the cytosol. Sulfate adenyltransferase (EC 2.7.7.4), encoded by SA56_RS10200 and (WP_000372384.1 or SA56_RS10205).
- alpha-D-Glucosyl-1,6-alpha-D-glucosyl-1,6-alpha-D-glucosyl-1,3-1-O- alkyl-2-O-acylglycerol + Phosphoadenosine phosphosulfate <-> 6-Sulfo-alpha-D-glucosyl-1,6-alpha-D-glucosyl-1,6-alpha-D-glucosyl- 1,3-1-O-alkyl-2-O-acylglycerol + H+ + adenosine 3,5-bismonophosphate(4-) in the cytosol. 3-Phosphoadenylylsulfate:triglucosyl-1-O-alkyl-2-O-acylglycerol 6-sulfotransferase, encoded by WP_000899638.1 or WP_000460265.1.
- H2O + Phosphoadenosine phosphosulfate + Reduced thioredoxin -> AMP + 2 H+ + phosphate + Sulfite + Oxidized thioredoxin in the cytosol. AMP,sulfite:thioredoxin-disulfide oxidoreductase(adenosine-5-phosphosulfate-forming) (EC 1.8.4.10), encoded by unknown gene and SA56_RS10260.
- H+ + NADPH + Oxidized thioredoxin <-> NADP+ + Reduced thioredoxin in the cytosol. Thioredoxin reductase (EC 1.8.1.9), encoded by SA56_RS26215.

Subsystem: Sulfur metabolism